One subsystem of reduced_model_S8 (LewisLabUCSD/iCHO3K), a genome-scale metabolic model of an organism or community that the file does not name: 19 reactions and 13 genes.

reaction | equation | compartment | EC | gene rule | PMID
N-((R)-Pantothenoyl)-L-cysteine carboxy-lyase Pantothenate and CoA biosynthesis EC:4.1.1.30 | H+ + n-[(r)-pantothenoyl]-l-cysteinate <=> co2 + pantetheine | cytosol | 4.1.1.30 | - | -
ATP:pantetheine 4'-phosphotransferase | atp c10h12n5o13p3 + pantetheine => H+ + adp c10h12n5o10p2 + pantetheine 4'-phosphate | cytosol | - | Pank3 or Pank2 or Pank1 or Pank4 | -
phosphatase (pan4p) | h2o + pantetheine 4'-phosphate => phosphate + pantetheine | cytosol | 3.1.3.- | - | -
Hydrolase Class ( RXN R02973) | h2o + pantetheine => (r)-pantothenate + cysteamine | cytosol | 3.5.1.92 | Vnn1 | -
pantothenate kinase | atp c10h12n5o13p3 + (r)-pantothenate => H+ + adp c10h12n5o10p2 + d-4'-phosphopantothenate | cytosol | 2.7.1.33 | Pank3 or Pank2 or Pank1 or Pank4 | -
(R)-4-Phosphopantothenate:L-cysteine ligase EC:6.3.2.5 | l-cysteine + ctp c9h12n3o14p3 + d-4'-phosphopantothenate => H+ + diphosphate + cmp c9h12n3o8p + n-((r)-4-phosphopantothenoyl)-l-cysteine | cytosol | 6.3.2.5 | Ppcs | -
phosphopantothenoylcysteine decarboxylase | H+ + n-((r)-4-phosphopantothenoyl)-l-cysteine => co2 + pantetheine 4'-phosphate | cytosol | 4.1.1.36 | Ppcdc | -
Phosphopantetheine adenylyltransferase (EC 2.7.7.3) | atp c10h12n5o13p3 + H+ + pantetheine 4'-phosphate => diphosphate + dephospho-coa | cytosol | - | Coasy | -
dephospho-CoA kinase | atp c10h12n5o13p3 + dephospho-coa => H+ + CoA + adp c10h12n5o10p2 | cytosol | 2.7.1.24 | Coasy | -
phosphopantothenate-cysteine ligase | atp c10h12n5o13p3 + l-cysteine + d-4'-phosphopantothenate => amp c10h12n5o7p + H+ + diphosphate + n-((r)-4-phosphopantothenoyl)-l-cysteine | cytosol | 6.3.2, 6.3.2.5 | Ppcs | -
ATP:pantothenate 4-phosphotransferase | atp c10h12n5o13p3 + n-[(r)-pantothenoyl]-l-cysteinate => H+ + adp c10h12n5o10p2 + n-((r)-4-phosphopantothenoyl)-l-cysteine | cytosol | 2.7.1.33 | Pank3 or Pank2 or Pank1 or Pank4 | -
ATP:pantothenate 4-phosphotransferase | atp c10h12n5o13p3 + n-[(r)-pantothenoyl]-l-cysteinate => H+ + adp c10h12n5o10p2 + n-((r)-4-phosphopantothenoyl)-l-cysteine | mitochondrion | 2.7.1.33 | Pank3 or Pank2 or Pank1 or Pank4 | -
N-[(R)-4-Phosphopantothenoyl]-L-cysteine carboxy-lyase Pantothenate and CoA biosynthesis EC:4.1.1.36 | H+ + n-((r)-4-phosphopantothenoyl)-l-cysteine <=> co2 + pantetheine 4'-phosphate | mitochondrion | 4.1.1.36 | Ppcdc | -
ATP:pantetheine-4-phosphate adenylyltransferase Pantothenate and CoA biosynthesis EC:2.7.7.3 | H+ + atp c10h12n5o13p3 + pantetheine 4'-phosphate => diphosphate + dephospho-coa | mitochondrion | - | Coasy | -
ATP:dephospho-CoA 3-phosphotransferase Pantothenate and CoA biosynthesis EC:2.7.1.24 | atp c10h12n5o13p3 + dephospho-coa => CoA + H+ + adp c10h12n5o10p2 | mitochondrion | - | Coasy | -
Lysosomal Acid Phosphorylase (CoA) | h2o + CoA => phosphate + dephospho coenzyme a | lysosome | - | Acp2 or Acp3 or Acp6 or Acp5 | -
ATP:pantothenate 4-phosphotransferase Pantothenate and CoA biosynthesis EC:2.7.1.33 | atp c10h12n5o13p3 + pantetheine => H+ + adp c10h12n5o10p2 + pantetheine 4'-phosphate | mitochondrion | 2.7.1.33, 2.7.1.34 | Pank3 or Pank2 or Pank1 or Pank4 | -
phosphopantetheinyl transferase | CoA + apoprotein => adenosine 3',5'-bismonophosphate + acyl carrier protein | cytosol | 2.7.8.7 | Aasdhppt | -
[Acyl-carrier-protein] 4-pantetheine-phosphohydrolase Pantothenate and CoA biosynthesis EC:3.1.4.14 | h2o + acyl carrier protein => apoprotein + pantetheine 4'-phosphate | cytosol | 3.1.4.14 | - | -

Subsystem: COA METABOLISM